A KEGG organism pathway
Organism: Paenibacillus lycopersici (Prokaryotes > Bacteria > Bacilli > Paenibacillus) (part 4 of 8)
The steps and any description are KEGG's general ones. This genome's genes are matched to them by orthology.

[Reaction sequence 55]
1) UDP-N-acetyl-alpha-D-glucosamine <=> UDP-N-acetyl-D-mannosamine (R00420, EC 5.1.3.14). Catalysed by UDP-N-acetylglucosamine 2-epimerase (non-hydrolysing): wecB (GXP70_23205), wecB (GXP70_28495).
2) UDP-N-acetyl-D-mannosamine <=> UDP-N-acetyl-D-mannosaminouronate. UDP-N-acetyl-D-mannosamine + 2 NAD+ + H2O <=> UDP-N-acetyl-D-mannosaminouronate + 2 NADH + 2 H+ (R03317, EC 1.1.1.336). Catalysed by UDP-N-acetyl-D-mannosaminuronic acid dehydrogenase: GXP70_04270.

[Reaction sequence 56 (genes listed for only part of it)]
1) Acetyl-CoA <=> Pyruvate. Reaction R01196 (GXP70_17770, GXP70_17775, GXP70_12985, GXP70_12990), as in the alternative to steps 1-3 of reaction sequence 47.
2) Pyruvate <=> Phosphoenolpyruvate. ATP + Pyruvate + H2O <=> AMP + Phosphoenolpyruvate + Orthophosphate (R00199, EC 2.7.9.2). Catalysed by pyruvate, water dikinase: GXP70_27085.
3) Phosphoenolpyruvate <=> Oxaloacetate. Orthophosphate + Oxaloacetate <=> H2O + Phosphoenolpyruvate + CO2 (R00345, EC 4.1.1.31). Catalysed by phosphoenolpyruvate carboxylase: ppc (GXP70_27395).
4) Oxaloacetate <=> (S)-Malate. Reaction R00342 (mdh), as in step 10 of reaction sequence 2.
5) (S)-Malate <=> Fumarate. Reaction R01082 (GXP70_22640, fumC), as in step 9 of reaction sequence 2.
6) Fumarate <=> Succinate. Reaction R02164 (sdhA, sdhB, GXP70_08895), as in step 8 of reaction sequence 2.
7) Succinate <=> Succinyl-CoA. Reaction R00405 (sucD, sucC), as in step 7 of reaction sequence 2.
8) Succinyl-CoA <=> 2-Oxoglutarate. Reaction R01197 (GXP70_12985, GXP70_12990), as in the alternative to steps 4-5 of reaction sequence 2.
9) 2-Oxoglutarate <=> Isocitrate. Reaction R00267 (icd), as in step 3 of reaction sequence 2.
10) Isocitrate <=> cis-Aconitate. Reaction R01900 (acnA), as in step 2 of reaction sequence 2.
11) cis-Aconitate <=> Citrate. Reaction R01325 (acnA), as in step 2 of reaction sequence 2.
12) Citrate <=> (3S)-Citryl-CoA. Reaction R01322. No gene is listed for this step.
13) (3S)-Citryl-CoA <=> Oxaloacetate + Acetyl-CoA. Reaction R00354. No gene is listed for this step.

[Reaction sequence 57 (genes listed for only part of it)]
1) L-Glutamate <=> L-Glutamyl-tRNA(Glu). tRNA(Glu) + L-Glutamate + ATP <=> L-Glutamyl-tRNA(Glu) + Diphosphate + AMP (R05578, EC 6.1.1.17, 6.1.1.24). Catalysed by glutamyl-tRNA synthetase: GXP70_16725; nondiscriminating glutamyl-tRNA synthetase: GXP70_27795.
2) L-Glutamyl-tRNA(Glu) <=> (S)-4-Amino-5-oxopentanoate. Reaction R04109 (GXP70_20310), as in step 1 of reaction sequence 13.
3) (S)-4-Amino-5-oxopentanoate <=> 5-Aminolevulinate. Reaction R02272 (GXP70_04445, hemL), as in step 2 of reaction sequence 13.
4) 5-Aminolevulinate <=> Porphobilinogen. Reaction R00036 (hemB), as in step 3 of reaction sequence 13.
5) Porphobilinogen <=> Hydroxymethylbilane. Reaction R00084 (hemC), as in step 4 of reaction sequence 13.
6) Hydroxymethylbilane <=> Uroporphyrinogen III. Reaction R03165 (GXP70_17245, cobA), as in step 5 of reaction sequence 13.
7) Uroporphyrinogen III <=> Coproporphyrinogen III. Reaction R03197 (hemE), as in step 6 of reaction sequence 13.
8) Coproporphyrinogen III <=> Protoporphyrinogen IX. Reaction R03220 or R06895. No gene is listed for this step.
9) Protoporphyrinogen IX <=> Protoporphyrin. Protoporphyrinogen IX + 3 Oxygen <=> Protoporphyrin + 3 Hydrogen peroxide (R03222, EC 1.3.3.4). Catalysed by protoporphyrinogen/coproporphyrinogen III oxidase: hemG. Alternatively: Protoporphyrinogen IX + 3 Quinone <=> Protoporphyrin + 3 Hydroquinone (R09489, EC 1.3.5.3). Catalysed by menaquinone-dependent protoporphyrinogen oxidase: GXP70_02585.
10) Protoporphyrin <=> Heme. Protoporphyrin + Fe2+ <=> Heme + 2 H+ (R00310, EC 4.98.1.1). Catalysed by protoporphyrin/coproporphyrin ferrochelatase: GXP70_20435.

[Reaction sequence 58 (genes listed for only part of it)]
1) Malonyl-[acyl-carrier protein] <=> Malonyl-[acp] methyl ester. Reaction R09543. No gene is listed for this step.
2) Malonyl-[acp] methyl ester <=> 3-Ketoglutaryl-[acp] methyl ester. Malonyl-[acp] methyl ester + Malonyl-[acyl-carrier protein] <=> 3-Ketoglutaryl-[acp] methyl ester + CO2 + Acyl-carrier protein (R10115, EC 2.3.1.179). Catalysed by 3-oxoacyl-[acyl-carrier-protein] synthase II: fabF, GXP70_19530.
3) 3-Ketoglutaryl-[acp] methyl ester <=> 3-Hydroxyglutaryl-[acp] methyl ester. 3-Ketoglutaryl-[acp] methyl ester + NADPH + H+ <=> 3-Hydroxyglutaryl-[acp] methyl ester + NADP+ (R10116, EC 1.1.1.100). Catalysed by 3-oxoacyl-[acyl-carrier protein] reductase: GXP70_00200, GXP70_08715, GXP70_09880, fabG, GXP70_12915, GXP70_13680, GXP70_19520, GXP70_22115, GXP70_27040, GXP70_29300.
4) 3-Hydroxyglutaryl-[acp] methyl ester <=> Enoylglutaryl-[acp] methyl ester. 3-Hydroxyglutaryl-[acp] methyl ester <=> Enoylglutaryl-[acp] methyl ester + H2O (R10117, EC 4.2.1.59). Catalysed by 3-hydroxyacyl-[acyl-carrier-protein] dehydratase: fabZ.
5) Enoylglutaryl-[acp] methyl ester <=> Glutaryl-[acp] methyl ester. Enoylglutaryl-[acp] methyl ester + NADPH + H+ <=> Glutaryl-[acp] methyl ester + NADP+ (R10118, EC 1.3.1.10). Catalysed by enoyl-[acyl-carrier protein] reductase I: fabI.
6) Glutaryl-[acp] methyl ester <=> 3-Ketopimeloyl-[acp] methyl ester. Glutaryl-[acp] methyl ester + Malonyl-[acyl-carrier protein] <=> 3-Ketopimeloyl-[acp] methyl ester + CO2 + Acyl-carrier protein (R10119, EC 2.3.1.179). Catalysed by 3-oxoacyl-[acyl-carrier-protein] synthase II: fabF, GXP70_19530.
7) 3-Ketopimeloyl-[acp] methyl ester <=> 3-Hydroxypimeloyl-[acp] methyl ester. 3-Ketopimeloyl-[acp] methyl ester + NADPH + H+ <=> 3-Hydroxypimeloyl-[acp] methyl ester + NADP+ (R10120, EC 1.1.1.100). Catalysed by 3-oxoacyl-[acyl-carrier protein] reductase: GXP70_00200, GXP70_08715, GXP70_09880, fabG, GXP70_12915, GXP70_13680, GXP70_19520, GXP70_22115, GXP70_27040, GXP70_29300.
8) 3-Hydroxypimeloyl-[acp] methyl ester <=> Enoylpimeloyl-[acp] methyl ester. 3-Hydroxypimeloyl-[acp] methyl ester <=> Enoylpimeloyl-[acp] methyl ester + H2O (R10121, EC 4.2.1.59). Catalysed by 3-hydroxyacyl-[acyl-carrier-protein] dehydratase: fabZ.
9) Enoylpimeloyl-[acp] methyl ester <=> Pimeloyl-[acyl-carrier protein] methyl ester. Enoylpimeloyl-[acp] methyl ester + NADPH + H+ <=> Pimeloyl-[acyl-carrier protein] methyl ester + NADP+ (R10122, EC 1.3.1.10). Catalysed by enoyl-[acyl-carrier protein] reductase I: fabI.
10) Pimeloyl-[acyl-carrier protein] methyl ester <=> Pimeloyl-[acyl-carrier protein]. Reaction R09725. No gene is listed for this step.

[Reaction sequence 59 (genes listed for only part of it)]
1) L-Glutamyl-tRNA(Glu) <=> (S)-4-Amino-5-oxopentanoate. Reaction R04109 (GXP70_20310), as in step 1 of reaction sequence 13.
2) (S)-4-Amino-5-oxopentanoate <=> 5-Aminolevulinate. Reaction R02272 (GXP70_04445, hemL), as in step 2 of reaction sequence 13.
3) 5-Aminolevulinate <=> Porphobilinogen. Reaction R00036 (hemB), as in step 3 of reaction sequence 13.
4) Porphobilinogen <=> Hydroxymethylbilane. Reaction R00084 (hemC), as in step 4 of reaction sequence 13.
5) Hydroxymethylbilane <=> Uroporphyrinogen III. Reaction R03165 (GXP70_17245, cobA), as in step 5 of reaction sequence 13.
6) Uroporphyrinogen III <=> Precorrin 2. 2 S-Adenosyl-L-methionine + Uroporphyrinogen III <=> 2 S-Adenosyl-L-homocysteine + Precorrin 2 (R03194, EC 2.1.1.107). Catalysed by uroporphyrinogen III methyltransferase / synthase: cobA.
7) Precorrin 2 <=> Sirohydrochlorin. Precorrin 2 + NAD+ <=> Sirohydrochlorin + NADH + H+ (R03947, EC 1.3.1.76). Catalysed by precorrin-2 dehydrogenase: GXP70_20300.
8) Sirohydrochlorin <=> Siroheme. Reaction R02864. No gene is listed for this step.

[Reaction sequence 60 (genes listed for only part of it)]
1) Sulfur-carrier protein <=> Adenylyl-[sulfur-carrier protein]. Reaction R07459. No gene is listed for this step.
2) Adenylyl-[sulfur-carrier protein] <=> Thiocarboxy-[sulfur-carrier protein]. [Enzyme]-S-sulfanylcysteine + Adenylyl-[sulfur-carrier protein] + Reduced acceptor <=> AMP + Thiocarboxy-[sulfur-carrier protein] + [Enzyme]-cysteine + Acceptor (R07461, EC 2.8.1.4). Catalysed by tRNA uracil 4-sulfurtransferase: thiI (GXP70_10440).
3) New starting compound: Glycine <=> Iminoglycine. Glycine + Oxygen <=> Iminoglycine + Hydrogen peroxide (R07463, EC 1.4.3.19). Catalysed by glycine oxidase: thiO (GXP70_28795).
4) 1-Deoxy-D-xylulose 5-phosphate + Iminoglycine + Thiocarboxy-[sulfur-carrier protein] <=> 2-[(2R,5Z)-2-Carboxy-4-methylthiazol-5(2H)-ylidene]ethyl phosphate. 1-Deoxy-D-xylulose 5-phosphate + Iminoglycine + Thiocarboxy-[sulfur-carrier protein] <=> 2-[(2R,5Z)-2-Carboxy-4-methylthiazol-5(2H)-ylidene]ethyl phosphate + Sulfur-carrier protein + 2 H2O (R10247, EC 2.8.1.10). Catalysed by thiazole synthase: GXP70_28800.
5) 2-[(2R,5Z)-2-Carboxy-4-methylthiazol-5(2H)-ylidene]ethyl phosphate <=> 2-(2-Carboxy-4-methylthiazol-5-yl)ethyl phosphate. Reaction R09977. No gene is listed for this step.
6) New starting compound: Aminoimidazole ribotide <=> 4-Amino-2-methyl-5-(phosphooxymethyl)pyrimidine. Aminoimidazole ribotide + S-Adenosyl-L-methionine <=> 4-Amino-2-methyl-5-(phosphooxymethyl)pyrimidine + 5'-Deoxyadenosine + L-Methionine + Formate + CO (R03472, EC 4.1.99.17). Catalysed by phosphomethylpyrimidine synthase: thiC (GXP70_28810).
7) 4-Amino-2-methyl-5-(phosphooxymethyl)pyrimidine <=> 4-Amino-5-hydroxymethyl-2-methylpyrimidine diphosphate. Reaction R04509 (thiD), as in step 3 of reaction sequence 43.
8) 4-Amino-5-hydroxymethyl-2-methylpyrimidine diphosphate + 2-(2-Carboxy-4-methylthiazol-5-yl)ethyl phosphate <=> Thiamin monophosphate. 4-Amino-5-hydroxymethyl-2-methylpyrimidine diphosphate + 2-(2-Carboxy-4-methylthiazol-5-yl)ethyl phosphate <=> Thiamin monophosphate + Diphosphate + CO2 (R10712, EC 2.5.1.3). Catalysed by thiamine-phosphate pyrophosphorylase: thiE, GXP70_29250.
9) Thiamin monophosphate <=> Thiamin diphosphate. ATP + Thiamin monophosphate <=> ADP + Thiamin diphosphate (R00617, EC 2.7.4.16). Catalysed by thiamine-monophosphate kinase: thiL (GXP70_25700).

[Reaction sequence 61]
1) Chorismate <=> Anthranilate. Chorismate + Ammonia <=> Anthranilate + Pyruvate + H2O (R00985, EC 4.1.3.27). Catalysed by anthranilate synthase component I: trpE (GXP70_11755). Alternatively: Chorismate + L-Glutamine <=> Anthranilate + Pyruvate + L-Glutamate (R00986, EC 4.1.3.27). Catalysed by anthranilate synthase component I: trpE.
2) Anthranilate <=> N-(5-Phospho-D-ribosyl)anthranilate. N-(5-Phospho-D-ribosyl)anthranilate + Diphosphate <=> Anthranilate + 5-Phospho-alpha-D-ribose 1-diphosphate (R01073, EC 2.4.2.18). Catalysed by anthranilate phosphoribosyltransferase: trpD (GXP70_11760).
3) N-(5-Phospho-D-ribosyl)anthranilate <=> 1-(2-Carboxyphenylamino)-1-deoxy-D-ribulose 5-phosphate (R03509, EC 5.3.1.24). Catalysed by phosphoribosylanthranilate isomerase: GXP70_11770.
4) 1-(2-Carboxyphenylamino)-1-deoxy-D-ribulose 5-phosphate <=> Indoleglycerol phosphate. 1-(2-Carboxyphenylamino)-1-deoxy-D-ribulose 5-phosphate <=> Indoleglycerol phosphate + CO2 + H2O (R03508, EC 4.1.1.48). Catalysed by indole-3-glycerol phosphate synthase: trpC (GXP70_11765).
5) Indoleglycerol phosphate <=> L-Tryptophan. L-Serine + Indoleglycerol phosphate <=> L-Tryptophan + D-Glyceraldehyde 3-phosphate + H2O (R02722, EC 4.2.1.20). Catalysed by tryptophan synthase alpha chain: GXP70_11780; tryptophan synthase beta chain: trpB (GXP70_11775), trpB (GXP70_22165).

[Reaction sequence 62 (genes listed for only part of it)]
1) Glycine <=> L-Serine. 5,10-Methylenetetrahydrofolate + Glycine + H2O <=> Tetrahydrofolate + L-Serine (R00945, EC 2.1.2.1). Catalysed by glycine hydroxymethyltransferase: GXP70_28515.
2) L-Serine <=> Hydroxypyruvate. Reaction R00588. No gene is listed for this step.
3) Hydroxypyruvate <=> D-Glycerate. D-Glycerate + NAD+ <=> Hydroxypyruvate + NADH + H+ (R01388, EC 1.1.1.29). Catalysed by glycerate dehydrogenase: GXP70_12055.
4) D-Glycerate <=> 2-Phospho-D-glycerate. D-Glycerate + ATP <=> 2-Phospho-D-glycerate + ADP (R08572, EC 2.7.1.165). Catalysed by glycerate 2-kinase: GXP70_17010.
5) 2-Phospho-D-glycerate <=> Phosphoenolpyruvate. Reaction R00658 (eno), as in step 9 of reaction sequence 9.
6) Phosphoenolpyruvate <=> Oxaloacetate. Reaction R00345 (ppc), as in step 3 of reaction sequence 56.
7) Oxaloacetate <=> (S)-Malate. Reaction R00342 (mdh), as in step 10 of reaction sequence 2.
8) (S)-Malate <=> L-Malyl-CoA. Reaction R01256. No gene is listed for this step.
9) L-Malyl-CoA <=> Glyoxylate. Reaction R00473. No gene is listed for this step.
10) Glyoxylate <=> Glycine. Reaction R00588. No gene is listed for this step.

[Reaction sequence 63]
1) L-Glutamine <=> Carbamoyl phosphate. 2 ATP + L-Glutamine + HCO3- + H2O <=> 2 ADP + Orthophosphate + L-Glutamate + Carbamoyl phosphate (R00575, EC 6.3.5.5). Catalysed by carbamoyl-phosphate synthase large subunit: carB (GXP70_10780); carbamoyl-phosphate synthase small subunit: carA (GXP70_10775).
2) Carbamoyl phosphate <=> N-Carbamoyl-L-aspartate. Carbamoyl phosphate + L-Aspartate <=> Orthophosphate + N-Carbamoyl-L-aspartate (R01397, EC 2.1.3.2). Catalysed by aspartate carbamoyltransferase catalytic subunit: pyrB (GXP70_08475), GXP70_10765.
3) N-Carbamoyl-L-aspartate <=> (S)-Dihydroorotate. (S)-Dihydroorotate + H2O <=> N-Carbamoyl-L-aspartate (R01993, EC 3.5.2.3). Catalysed by dihydroorotase: GXP70_05705, GXP70_10770.
4) (S)-Dihydroorotate <=> Orotate. (S)-Dihydroorotate + Quinone <=> Orotate + Hydroquinone (R01868, EC 1.3.5.2). Catalysed by dihydroorotate dehydrogenase: GXP70_19770.
5) Orotate + 5-Phospho-alpha-D-ribose 1-diphosphate <=> Orotidine 5'-phosphate. Orotidine 5'-phosphate + Diphosphate <=> Orotate + 5-Phospho-alpha-D-ribose 1-diphosphate (R01870, EC 2.4.2.10). Catalysed by orotate phosphoribosyltransferase: GXP70_10790.
6) Orotidine 5'-phosphate <=> UMP. Orotidine 5'-phosphate <=> UMP + CO2 (R00965, EC 4.1.1.23). Catalysed by orotidine-5'-phosphate decarboxylase: pyrF (GXP70_10785).

[Reaction sequence 64 (genes listed for only part of it)]
1) Cob(II)yrinate a,c diamide <=> Adenosyl cobyrinate a,c diamide. 2 ATP + 2 Cob(II)yrinate a,c diamide + [Reduced NADPH---hemoprotein reductase] <=> 2 Triphosphate + 2 Adenosyl cobyrinate a,c diamide + [Oxidized NADPH---hemoprotein reductase] (R12184, EC 2.5.1.17). Catalysed by cob(I)alamin adenosyltransferase: GXP70_16510, GXP70_23505.
2) Adenosyl cobyrinate a,c diamide <=> Adenosyl cobyrinate hexaamide. Reaction R05225. No gene is listed for this step.
3) Adenosyl cobyrinate hexaamide <=> Adenosyl cobinamide. Reaction R07302. No gene is listed for this step.
4) Adenosyl cobinamide <=> Adenosyl cobinamide phosphate. Adenosyl cobinamide + ATP <=> Adenosyl cobinamide phosphate + ADP (R05221, EC 2.7.1.156). Catalysed by adenosylcobinamide kinase / adenosylcobinamide-phosphate guanylyltransferase: cobU (GXP70_13055). Alternatively: Adenosyl cobinamide + GTP <=> Adenosyl cobinamide phosphate + GDP (R06558, EC 2.7.1.156). Catalysed by adenosylcobinamide kinase / adenosylcobinamide-phosphate guanylyltransferase: cobU.
5) Adenosyl cobinamide phosphate <=> Adenosine-GDP-cobinamide. Adenosyl cobinamide phosphate + GTP <=> Adenosine-GDP-cobinamide + Diphosphate (R05222, EC 2.7.7.62). Catalysed by adenosylcobinamide kinase / adenosylcobinamide-phosphate guanylyltransferase: cobU.
6) New starting compound: Dimethylbenzimidazole <=> N1-(5-Phospho-alpha-D-ribosyl)-5,6-dimethylbenzimidazole. Nicotinate D-ribonucleotide + Dimethylbenzimidazole <=> Nicotinate + N1-(5-Phospho-alpha-D-ribosyl)-5,6-dimethylbenzimidazole + H+ (R04148, EC 2.4.2.21). Catalysed by nicotinate-nucleotide--dimethylbenzimidazole phosphoribosyltransferase: cobT (GXP70_13050).
7) N1-(5-Phospho-alpha-D-ribosyl)-5,6-dimethylbenzimidazole <=> alpha-Ribazole. Reaction R04594. No gene is listed for this step.
8) Adenosine-GDP-cobinamide + alpha-Ribazole <=> Cobamide coenzyme. Cobamide coenzyme + GMP <=> Adenosine-GDP-cobinamide + alpha-Ribazole (R05223, EC 2.7.8.26). Catalysed by adenosylcobinamide-GDP ribazoletransferase: cobS (GXP70_13060).

[Reaction sequence 65 (genes listed for only part of it)]
1) Chorismate <=> 3-[(1-Carboxyvinyl)oxy]benzoate. Chorismate <=> 3-[(1-Carboxyvinyl)oxy]benzoate + H2O (R10666, EC 4.2.1.151). Catalysed by chorismate dehydratase: GXP70_11720.
2) 3-[(1-Carboxyvinyl)oxy]benzoate <=> 6-Amino-6-deoxyfutalosine. S-Adenosyl-L-methionine + 3-[(1-Carboxyvinyl)oxy]benzoate + H2O <=> 6-Amino-6-deoxyfutalosine + L-Methionine + HCO3- (R10667, EC 2.5.1.120). Catalysed by aminodeoxyfutalosine synthase: mqnE (GXP70_08735).
3) 6-Amino-6-deoxyfutalosine <=> Futalosine. Reaction R10695. No gene is listed for this step.
4) Futalosine <=> Dehypoxanthine futalosine. Futalosine + H2O <=> Dehypoxanthine futalosine + Hypoxanthine (R08587, EC 3.2.2.26). Catalysed by futalosine hydrolase: GXP70_29120.
5) Dehypoxanthine futalosine <=> Cyclic dehypoxanthine futalosine. Dehypoxanthine futalosine + S-Adenosyl-L-methionine <=> Cyclic dehypoxanthine futalosine + 5'-Deoxyadenosine + L-Methionine (R08588, EC 1.21.98.1). Catalysed by cyclic dehypoxanthinyl futalosine synthase: mqnC (GXP70_08975).
6) Cyclic dehypoxanthine futalosine <=> 1,4-Dihydroxy-6-naphthoate. Cyclic dehypoxanthine futalosine <=> 1,4-Dihydroxy-6-naphthoate + Glycerone (R08589, EC 4.1.99.29). Catalysed by 5,8-dihydroxy-2-naphthoate synthase: GXP70_29125.

[Reaction sequence 66 (genes listed for only part of it)]
1) D-Glucuronate <=> D-Fructuronate (R01482, EC 5.3.1.12). Catalysed by glucuronate isomerase: uxaC.
2) D-Fructuronate <=> D-Mannonate. Reaction R02454. No gene is listed for this step.
3) D-Mannonate <=> 2-Dehydro-3-deoxy-D-gluconate. D-Mannonate <=> 2-Dehydro-3-deoxy-D-gluconate + H2O (R05606, EC 4.2.1.8). Catalysed by mannonate dehydratase: GXP70_06355, uxuA (GXP70_25085); mannonate dehydratase: GXP70_16335, GXP70_21245, GXP70_26645.
4) 2-Dehydro-3-deoxy-D-gluconate <=> 2-Dehydro-3-deoxy-6-phospho-D-gluconate. Reaction R01541 (GXP70_05720), as in step 4 of reaction sequence 29.
5) 2-Dehydro-3-deoxy-6-phospho-D-gluconate <=> Pyruvate + D-Glyceraldehyde 3-phosphate. Reaction R05605 (GXP70_07280), as in step 5 of reaction sequence 29.

[Reaction sequence 67 (genes listed for only part of it)]
1) L-Tyrosine <=> 3-(4-Hydroxyphenyl)pyruvate. L-Tyrosine + 2-Oxoglutarate <=> 3-(4-Hydroxyphenyl)pyruvate + L-Glutamate (R00734, EC 2.6.1.9). Catalysed by histidinol-phosphate aminotransferase: GXP70_11785, GXP70_20865.
2) 3-(4-Hydroxyphenyl)pyruvate <=> Homogentisate. 3-(4-Hydroxyphenyl)pyruvate + Oxygen <=> Homogentisate + CO2 (R02521, EC 1.13.11.27). Catalysed by 4-hydroxyphenylpyruvate dioxygenase: hppD (GXP70_13695).
3) Homogentisate <=> 4-Maleylacetoacetate. Homogentisate + Oxygen <=> 4-Maleylacetoacetate (R02519, EC 1.13.11.5). Catalysed by homogentisate 1,2-dioxygenase: GXP70_13700.
4) 4-Maleylacetoacetate <=> 4-Fumarylacetoacetate. Reaction R03181. No gene is listed for this step.
5) 4-Fumarylacetoacetate <=> Acetoacetate + Fumarate. Acetoacetate + Fumarate <=> 4-Fumarylacetoacetate + H2O (R01364, EC 3.7.1.2). Catalysed by fumarylacetoacetase: fahA (GXP70_13715).

[Reaction sequence 68 (genes listed for only part of it)]
1) Xanthine <=> Urate. Reaction R02103 (pucD, GXP70_15730, GXP70_15740), as in step 7 of reaction sequence 21.
2) Urate <=> 5-Hydroxyisourate. Urate + Oxygen + H2O <=> 5-Hydroxyisourate + Hydrogen peroxide (R02106, EC 1.7.3.3). Catalysed by urate oxidase / 2-oxo-4-hydroxy-4-carboxy-5-ureidoimidazoline decarboxylase: pucL (GXP70_15750).
3) 5-Hydroxyisourate <=> 5-Hydroxy-2-oxo-4-ureido-2,5-dihydro-1H-imidazole-5-carboxylate. 5-Hydroxyisourate + H2O <=> 5-Hydroxy-2-oxo-4-ureido-2,5-dihydro-1H-imidazole-5-carboxylate (R06601, EC 3.5.2.17). Catalysed by 5-hydroxyisourate hydrolase: uraH (GXP70_15755).
4) 5-Hydroxy-2-oxo-4-ureido-2,5-dihydro-1H-imidazole-5-carboxylate <=> (S)-Allantoin. 5-Hydroxy-2-oxo-4-ureido-2,5-dihydro-1H-imidazole-5-carboxylate <=> (S)-Allantoin + CO2 (R06604, EC 4.1.1.97). Catalysed by 2-oxo-4-hydroxy-4-carboxy-5-ureidoimidazoline decarboxylase: uraD (GXP70_15745); urate oxidase / 2-oxo-4-hydroxy-4-carboxy-5-ureidoimidazoline decarboxylase: pucL.
5) (S)-Allantoin <=> Allantoate. Reaction R02425. No gene is listed for this step.
6) Allantoate <=> Urea. Reaction R02422. No gene is listed for this step.

[Reaction sequence 69]
1) Chorismate <=> Prephenate (R01715, EC 5.4.99.5). Catalysed by chorismate mutase: GXP70_25310; chorismate mutase: aroH (GXP70_11750); chorismate mutase: GXP70_20110.
2) Prephenate <=> Phenylpyruvate. Prephenate <=> Phenylpyruvate + H2O + CO2 (R01373, EC 4.2.1.51). Catalysed by prephenate dehydratase: pheA (GXP70_20095).
3) Phenylpyruvate <=> L-Phenylalanine. L-Phenylalanine + 2-Oxoglutarate <=> Phenylpyruvate + L-Glutamate (R00694, EC 2.6.1.9). Catalysed by histidinol-phosphate aminotransferase: GXP70_11785, GXP70_20865.

[Reaction sequence 70 (genes listed for only part of it)]
1) Phosphoenolpyruvate <=> (2R)-O-Phospho-3-sulfolactate. (2R)-O-Phospho-3-sulfolactate <=> Sulfite + Phosphoenolpyruvate (R07476, EC 4.4.1.19). Catalysed by phosphosulfolactate synthase: GXP70_11135.
2) (2R)-O-Phospho-3-sulfolactate <=> (2R)-3-Sulfolactate. (2R)-O-Phospho-3-sulfolactate + H2O <=> (2R)-3-Sulfolactate + Orthophosphate (R05789, EC 3.1.3.71). Catalysed by 2-phosphosulfolactate phosphatase: GXP70_06730, GXP70_11130.
3) (2R)-3-Sulfolactate <=> 3-Sulfopyruvate. (2R)-3-Sulfolactate + NAD+ <=> 3-Sulfopyruvate + NADH + H+ (R07136, EC 1.1.1.37). Catalysed by malate dehydrogenase: mdh.
4) 3-Sulfopyruvate <=> Sulfoacetaldehyde. Reaction R05774. No gene is listed for this step.
5) Sulfoacetaldehyde <=> Coenzyme M. Reaction R09153. No gene is listed for this step.

[Reaction sequence 71 (genes listed for only part of it)]
1) Tetrahydrofolate <=> 5,10-Methylenetetrahydrofolate. Reaction R00945 (GXP70_28515), as in step 1 of reaction sequence 62.
2) 5,10-Methylenetetrahydrofolate <=> 5,10-Methenyltetrahydrofolate. 5,10-Methylenetetrahydrofolate + NADP+ <=> 5,10-Methenyltetrahydrofolate + NADPH (R01220, EC 1.5.1.5). Catalysed by methylenetetrahydrofolate dehydrogenase (NADP+) / methenyltetrahydrofolate cyclohydrolase: folD (GXP70_11215), GXP70_26090.
3) 5,10-Methenyltetrahydrofolate <=> 10-Formyltetrahydrofolate. 5,10-Methenyltetrahydrofolate + H2O <=> 10-Formyltetrahydrofolate + H+ (R01655, EC 3.5.4.9). Catalysed by methylenetetrahydrofolate dehydrogenase (NADP+) / methenyltetrahydrofolate cyclohydrolase: folD, GXP70_26090.
4) 10-Formyltetrahydrofolate <=> Tetrahydrofolate. Reaction R00943. No gene is listed for this step.

[Reaction sequence 72 (genes listed for only part of it)]
1) Pyruvate <=> (R)-2-Methylmalate. Reaction R07399. No gene is listed for this step.
2) (R)-2-Methylmalate <=> 2-Methylmaleate. (R)-2-Methylmalate <=> 2-Methylmaleate + H2O (R03896, EC 4.2.1.35). Catalysed by 3-isopropylmalate/(R)-2-methylmalate dehydratase large subunit: leuC; 3-isopropylmalate/(R)-2-methylmalate dehydratase small subunit: leuD.
3) 2-Methylmaleate <=> D-erythro-3-Methylmalate. 2-Methylmaleate + H2O <=> D-erythro-3-Methylmalate (R03898, EC 4.2.1.35). Catalysed by 3-isopropylmalate/(R)-2-methylmalate dehydratase large subunit: leuC; 3-isopropylmalate/(R)-2-methylmalate dehydratase small subunit: leuD.
4) D-erythro-3-Methylmalate <=> 2-Oxobutanoate. 2-Oxobutanoate + CO2 + NADH + H+ <=> D-erythro-3-Methylmalate + NAD+ (R00994, EC 1.1.1.85). Catalysed by 3-isopropylmalate dehydrogenase: leuB.

[Reaction sequence 73 (genes listed for only part of it)]
1) Betaine <=> N,N-Dimethylglycine. Reaction R13016. No gene is listed for this step.
2) N,N-Dimethylglycine <=> Sarcosine. Reaction R01564 or R01565 or R13028. No gene is listed for this step.
3) Sarcosine <=> Glycine. Sarcosine + H2O + Oxygen <=> Glycine + Formaldehyde + Hydrogen peroxide (R00610, EC 1.5.3.1). Catalysed by sarcosine oxidase: solA (GXP70_15855).
4) Glycine <=> L-Serine. Reaction R00945 (GXP70_28515), as in step 1 of reaction sequence 62.
5) L-Serine <=> Pyruvate. L-Serine <=> Pyruvate + Ammonia (R00220, EC 4.3.1.17, 4.3.1.19). Catalysed by L-serine dehydratase: sdaAA (GXP70_21020), sdaAB (GXP70_21025); threonine dehydratase: ilvA (GXP70_04030).

[Reaction sequence 74 (genes listed for only part of it)]
1) GMP <=> Guanosine. GMP + H2O <=> Guanosine + Orthophosphate (R01227, EC 3.1.3.5). Catalysed by 2',3'-cyclic-nucleotide 2'-phosphodiesterase / 3'-nucleotidase / 5'-nucleotidase: GXP70_08820.
2) Guanosine <=> Guanine. Guanosine + Orthophosphate <=> Guanine + alpha-D-Ribose 1-phosphate (R02147, EC 2.4.2.1). Catalysed by purine-nucleoside phosphorylase: GXP70_11385; purine-nucleoside phosphorylase: deoD; purine-nucleoside/S-methyl-5'-thioadenosine phosphorylase / adenosine deaminase: pgeF; purine/pyrimidine-nucleoside phosphorylase: GXP70_24185.
3) Guanine <=> Xanthine. Reaction R01676. No gene is listed for this step.
4) Xanthine <=> Urate. Reaction R02103 (pucD, GXP70_15730, GXP70_15740), as in step 7 of reaction sequence 21.

[Reaction sequence 75 (genes listed for only part of it)]
1) UDP-N-acetyl-alpha-D-glucosamine <=> UDP-N-acetyl-2-amino-2-deoxy-D-glucuronate. UDP-N-acetyl-alpha-D-glucosamine + 2 NAD+ + H2O <=> UDP-N-acetyl-2-amino-2-deoxy-D-glucuronate + 2 NADH + 2 H+ (R00421, EC 1.1.1.136). Catalysed by UDP-N-acetyl-D-glucosamine/UDP-N-acetyl-D-galactosamine dehydrogenase: GXP70_02805; UDP-N-acetyl-D-glucosamine dehydrogenase: GXP70_20790.
2) UDP-N-acetyl-2-amino-2-deoxy-D-glucuronate <=> UDP-2-acetamido-2-deoxy-alpha-D-ribo-hex-3-uluronate. UDP-N-acetyl-2-amino-2-deoxy-D-glucuronate + NAD+ <=> UDP-2-acetamido-2-deoxy-alpha-D-ribo-hex-3-uluronate + NADH + H+ (R10140, EC 1.1.1.335). Catalysed by UDP-N-acetyl-2-amino-2-deoxyglucuronate dehydrogenase: GXP70_05125, GXP70_06580, GXP70_28940.
3) UDP-2-acetamido-2-deoxy-alpha-D-ribo-hex-3-uluronate <=> UDP-2-acetamido-3-amino-2,3-dideoxy-alpha-D-glucuronate. Reaction R10141. No gene is listed for this step.
4) UDP-2-acetamido-3-amino-2,3-dideoxy-alpha-D-glucuronate <=> UDP-2,3-diacetamido-2,3-dideoxy-alpha-D-glucuronate. Acetyl-CoA + UDP-2-acetamido-3-amino-2,3-dideoxy-alpha-D-glucuronate <=> CoA + UDP-2,3-diacetamido-2,3-dideoxy-alpha-D-glucuronate (R10100, EC 2.3.1.201). Catalysed by UDP-2-acetamido-3-amino-2,3-dideoxy-glucuronate N-acetyltransferase: GXP70_28060.
5) UDP-2,3-diacetamido-2,3-dideoxy-alpha-D-glucuronate <=> UDP-2,3-diacetamido-2,3-dideoxy-alpha-D-mannuronate. Reaction R09600. No gene is listed for this step.

[Reaction sequence 76 (genes listed for only part of it)]
1) D-Fructose 6-phosphate <=> D-Mannose 6-phosphate. D-Mannose 6-phosphate <=> D-Fructose 6-phosphate (R00772, EC 5.3.1.8). Catalysed by mannose-6-phosphate isomerase: GXP70_23965.
2) D-Mannose 6-phosphate <=> D-Mannose 1-phosphate. Reaction R01818. No gene is listed for this step.
3) D-Mannose 1-phosphate <=> GDP-mannose. GTP + D-Mannose 1-phosphate <=> Diphosphate + GDP-mannose (R00885, EC 2.7.7.13). Catalysed by mannose-1-phosphate guanylyltransferase: GXP70_01670.
4) GDP-mannose <=> GDP-4-dehydro-6-deoxy-D-mannose. Reaction R00888. No gene is listed for this step.
5) GDP-4-dehydro-6-deoxy-D-mannose <=> GDP-4-amino-4,6-dideoxy-alpha-D-mannose. GDP-4-amino-4,6-dideoxy-alpha-D-mannose + 2-Oxoglutarate <=> GDP-4-dehydro-6-deoxy-D-mannose + L-Glutamate (R10460, EC 2.6.1.102). Catalysed by perosamine synthetase: GXP70_28065, GXP70_28120.

[Reaction sequence 77 (genes listed for only part of it)]
1) Triacylglycerol <=> 1,2-Diacyl-sn-glycerol. Triacylglycerol + H2O <=> 1,2-Diacyl-sn-glycerol + Fatty acid (R02250, EC 3.1.1.3). Catalysed by triacylglycerol lipase: GXP70_05995.
2) 1,2-Diacyl-sn-glycerol <=> 1-Acylglycerol. 1,2-Diacyl-sn-glycerol + H2O <=> 1-Acylglycerol + Fatty acid (R02687, EC 3.1.1.3). Catalysed by triacylglycerol lipase: GXP70_05995.
3) 1-Acylglycerol <=> Glycerol. Reaction R01351. No gene is listed for this step.

[Further reactions]
* (S)-3-Hydroxyhexadecanoyl-CoA <=> 3-Oxopalmitoyl-CoA. (S)-3-Hydroxyhexadecanoyl-CoA + NAD+ <=> 3-Oxopalmitoyl-CoA + NADH + H+ (R04737, EC 1.1.1.35). Catalysed by 3-hydroxyacyl-CoA dehydrogenase: GXP70_04090.
* 3-Oxopalmitoyl-CoA <=> Tetradecanoyl-CoA + Acetyl-CoA. Tetradecanoyl-CoA + Acetyl-CoA <=> CoA + 3-Oxopalmitoyl-CoA (R03991, EC 2.3.1.16). Catalysed by acetyl-CoA acyltransferase: GXP70_04095.
* (S)-3-Hydroxytetradecanoyl-CoA <=> 3-Oxotetradecanoyl-CoA. (S)-3-Hydroxytetradecanoyl-CoA + NAD+ <=> 3-Oxotetradecanoyl-CoA + NADH (R04739, EC 1.1.1.35). Catalysed by 3-hydroxyacyl-CoA dehydrogenase: GXP70_04090.
* 3-Oxotetradecanoyl-CoA <=> Lauroyl-CoA + Acetyl-CoA. Lauroyl-CoA + Acetyl-CoA <=> CoA + 3-Oxotetradecanoyl-CoA (R03858, EC 2.3.1.16). Catalysed by acetyl-CoA acyltransferase: GXP70_04095.
* (S)-3-Hydroxydodecanoyl-CoA <=> 3-Oxododecanoyl-CoA. (S)-3-Hydroxydodecanoyl-CoA + NAD+ <=> 3-Oxododecanoyl-CoA + NADH + H+ (R04741, EC 1.1.1.35). Catalysed by 3-hydroxyacyl-CoA dehydrogenase: GXP70_04090.
* 3-Oxododecanoyl-CoA <=> Decanoyl-CoA + Acetyl-CoA. Decanoyl-CoA + Acetyl-CoA <=> CoA + 3-Oxododecanoyl-CoA (R04742, EC 2.3.1.16). Catalysed by acetyl-CoA acyltransferase: GXP70_04095.
* (S)-Hydroxydecanoyl-CoA <=> 3-Oxodecanoyl-CoA. (S)-Hydroxydecanoyl-CoA + NAD+ <=> 3-Oxodecanoyl-CoA + NADH + H+ (R04743, EC 1.1.1.35). Catalysed by 3-hydroxyacyl-CoA dehydrogenase: GXP70_04090.

Name of this pathway: Metabolic pathways - Paenibacillus lycopersici
KEGG pathway plyc01100
